Valine, leucine and isoleucine degradation in Ligilactobacillus acidipiscis KCTC 13900
Subsystem of Lactobacillus acidipiscis KCTC 13900 (Tjmoutinho/Lactobacillus), a genome-scale metabolic model of Ligilactobacillus acidipiscis KCTC 13900. It holds 7 reactions and 3 genes.
The model file names no subsystems; reactions are grouped by the subsystem or pathway that their identifiers have in BiGG, VMH, KEGG or MetaCyc, so a group may be only a fragment of its pathway.

1. L-Isoleucine:2-oxoglutarate aminotransferase (rxn01575_c), EC 2.6.1.42
   2-Oxoglutarate + L-Isoleucine <-> L-Glutamate + 3MOP  (cytosol)
   Genes: 1046599_._3_._peg_._376

2. L-Valine:2-oxoglutarate aminotransferase (rxn00903_c), EC 2.6.1.42, 2.6.1.6
   2-Oxoglutarate + L-Valine <-> L-Glutamate + 3-Methyl-2-oxobutanoate  (cytosol)
   Genes: 1046599_._3_._peg_._376

3. L-Leucine:2-oxoglutarate aminotransferase (rxn00806_c), EC 2.6.1.42, 2.6.1.6, 2.6.1.67
   2-Oxoglutarate + L-Leucine <-> L-Glutamate + 4MOP  (cytosol)
   Genes: 1046599_._3_._peg_._376

4. (S)-3-Hydroxyisobutyryl-CoA hydro-lyase (rxn02949_c), EC 4.2.1.17
   H2O + Methacrylyl-CoA <-> (S)-3-Hydroxyisobutyryl-CoA  (cytosol)
   Genes: 1046599_._3_._peg_._532

5. acetyl-CoA:propanoyl-CoA 2-C-acetyltransferase (rxn00676_c), EC 2.3.1.16, 2.3.1.9
   Acetyl-CoA + Propionyl-CoA <-> CoA + 2-Methylacetoacetyl-CoA  (cytosol)
   Genes: 1046599_._3_._peg_._535

6. (2S,3S)-3-hydroxy-2-methylbutanoyl-CoA:NAD+ oxidoreductase (rxn02933_c), EC 1.1.1.178, 1.1.1.35
   NADH + H+ + 2-Methylacetoacetyl-CoA -> NAD + 2-methyl-3-hydroxy-butyryl-CoA  (cytosol)

7. (2S,3S)-3-Hydroxy-2-methylbutanoyl-CoA hydro-liase (rxn02934_c), EC 4.2.1.17
   2-methyl-3-hydroxy-butyryl-CoA <-> H2O + Tiglyl-CoA  (cytosol)
   Genes: 1046599_._3_._peg_._532